A KEGG organism pathway
Organism: Paenibacillus sp. URB8-2 (Prokaryotes > Bacteria > Bacilli > Paenibacillus)
Derived from the reference map by orthology, which does not show that the pathway is active here.
Only part of this genome's gene assignments is listed here.

Reactions:
* Chloroacetic acid => Glycolate. Chloroacetic acid + H2O <=> Glycolate + Hydrochloric acid (R05287, EC 3.8.1.2). Catalysed by 2-haloacid dehalogenase: PUR_09910.

The pathway described above: Chlorocyclohexane and chlorobenzene degradation - Paenibacillus sp. URB8-2
KEGG pathway paub00361
Class: Metabolism > Xenobiotics biodegradation and metabolism
